Pathway: Biosynthesis of secondary metabolites - Synechococcus sp. CC9902 (part 2 of 3)
KEGG pathway sye01110
Organism: Synechococcus sp. CC9902 (Prokaryotes > Bacteria > Cyanobacteriota > Synechococcus)
The steps and any description are KEGG's general ones. This genome's genes are matched to them by orthology.

## C5 isoprenoid biosynthesis, non-mevalonate pathway (module M00096, partly present)
6) 2-C-Methyl-D-erythritol 2,4-cyclodiphosphate <=> 1-Hydroxy-2-methyl-2-butenyl 4-diphosphate. 2-C-Methyl-D-erythritol 2,4-cyclodiphosphate + 2 Reduced ferredoxin <=> 1-Hydroxy-2-methyl-2-butenyl 4-diphosphate + H2O + 2 Oxidized ferredoxin (R08689, EC 1.17.7.1). Catalysed by (E)-4-hydroxy-3-methylbut-2-enyl-diphosphate synthase: Syncc9902_1179. Alternatively: 1-Hydroxy-2-methyl-2-butenyl 4-diphosphate + H2O + Oxidized flavodoxin <=> 2-C-Methyl-D-erythritol 2,4-cyclodiphosphate + Reduced flavodoxin (R10859, EC 1.17.7.3). Catalysed by (E)-4-hydroxy-3-methylbut-2-enyl-diphosphate synthase: Syncc9902_1179.
7) 1-Hydroxy-2-methyl-2-butenyl 4-diphosphate <=> Isopentenyl diphosphate. 1-Hydroxy-2-methyl-2-butenyl 4-diphosphate + 2 Reduced ferredoxin + 2 H+ <=> Isopentenyl diphosphate + 2 Oxidized ferredoxin + H2O (R05884, EC 1.17.7.4). Catalysed by 4-hydroxy-3-methylbut-2-en-1-yl diphosphate reductase: Syncc9902_0275.
8) Isopentenyl diphosphate <=> Dimethylallyl diphosphate. Reaction R01123. No gene is listed for this step.

## Shikimate pathway, phosphoenolpyruvate + erythrose-4P => chorismate (module M00022, partly present)
1) Phosphoenolpyruvate + D-Erythrose 4-phosphate <=> 2-Dehydro-3-deoxy-D-arabino-heptonate 7-phosphate. Phosphoenolpyruvate + D-Erythrose 4-phosphate + H2O <=> 2-Dehydro-3-deoxy-D-arabino-heptonate 7-phosphate + Orthophosphate (R01826, EC 2.5.1.54). Catalysed by 3-deoxy-7-phosphoheptulonate synthase: Syncc9902_2295.
2) 2-Dehydro-3-deoxy-D-arabino-heptonate 7-phosphate <=> 3-Dehydroquinate. 2-Dehydro-3-deoxy-D-arabino-heptonate 7-phosphate <=> 3-Dehydroquinate + Orthophosphate (R03083, EC 4.2.3.4). Catalysed by 3-dehydroquinate synthase: Syncc9902_1050.
3) 3-Dehydroquinate <=> 3-Dehydroshikimate. 3-Dehydroquinate <=> 3-Dehydroshikimate + H2O (R03084, EC 4.2.1.10). Catalysed by 3-dehydroquinate dehydratase II: Syncc9902_1833.
4) 3-Dehydroshikimate <=> Shikimate. Reaction R02413. No gene is listed for this step.
5) Shikimate <=> Shikimate 3-phosphate. ATP + Shikimate <=> ADP + Shikimate 3-phosphate (R02412, EC 2.7.1.71). Catalysed by shikimate kinase: Syncc9902_0346.
6) Shikimate 3-phosphate <=> 5-O-(1-Carboxyvinyl)-3-phosphoshikimate. Phosphoenolpyruvate + Shikimate 3-phosphate <=> Orthophosphate + 5-O-(1-Carboxyvinyl)-3-phosphoshikimate (R03460, EC 2.5.1.19). Catalysed by 3-phosphoshikimate 1-carboxyvinyltransferase: Syncc9902_1326.
7) 5-O-(1-Carboxyvinyl)-3-phosphoshikimate <=> Chorismate. 5-O-(1-Carboxyvinyl)-3-phosphoshikimate <=> Chorismate + Orthophosphate (R01714, EC 4.2.3.5). Catalysed by chorismate synthase: Syncc9902_2040.

## Tryptophan biosynthesis, chorismate => tryptophan (module M00023, partly present)
1) Chorismate <=> Anthranilate. Chorismate + Ammonia <=> Anthranilate + Pyruvate + H2O (R00985, EC 4.1.3.27). Catalysed by anthranilate synthase component I: Syncc9902_1931. Alternatively: Chorismate + L-Glutamine <=> Anthranilate + Pyruvate + L-Glutamate (R00986, EC 4.1.3.27). Catalysed by anthranilate synthase component I: Syncc9902_1931.
2) Anthranilate <=> N-(5-Phospho-D-ribosyl)anthranilate. N-(5-Phospho-D-ribosyl)anthranilate + Diphosphate <=> Anthranilate + 5-Phospho-alpha-D-ribose 1-diphosphate (R01073, EC 2.4.2.18). Catalysed by anthranilate phosphoribosyltransferase: Syncc9902_1308.
3) N-(5-Phospho-D-ribosyl)anthranilate <=> 1-(2-Carboxyphenylamino)-1-deoxy-D-ribulose 5-phosphate (R03509, EC 5.3.1.24). Catalysed by phosphoribosylanthranilate isomerase: Syncc9902_1630.
4) 1-(2-Carboxyphenylamino)-1-deoxy-D-ribulose 5-phosphate <=> Indoleglycerol phosphate. 1-(2-Carboxyphenylamino)-1-deoxy-D-ribulose 5-phosphate <=> Indoleglycerol phosphate + CO2 + H2O (R03508, EC 4.1.1.48). Catalysed by indole-3-glycerol phosphate synthase: Syncc9902_1529.
5) Indoleglycerol phosphate <=> L-Tryptophan. L-Serine + Indoleglycerol phosphate <=> L-Tryptophan + D-Glyceraldehyde 3-phosphate + H2O (R02722, EC 4.2.1.20). Catalysed by tryptophan synthase alpha chain: Syncc9902_0896; tryptophan synthase beta chain: Syncc9902_2098.

## Ornithine-ammonia cycle (module M00978, partly present)
1) Ammonia <=> L-Glutamine. ATP + L-Glutamate + Ammonia <=> ADP + Orthophosphate + L-Glutamine (R00253, EC 6.3.1.2). Catalysed by glutamine synthetase: Syncc9902_1265.
2) L-Glutamine <=> Carbamoyl phosphate. 2 ATP + L-Glutamine + HCO3- + H2O <=> 2 ADP + Orthophosphate + L-Glutamate + Carbamoyl phosphate (R00575, EC 6.3.5.5). Catalysed by carbamoyl-phosphate synthase large subunit: Syncc9902_0836; carbamoyl-phosphate synthase small subunit: Syncc9902_1307.
3) Carbamoyl phosphate <=> L-Citrulline. Carbamoyl phosphate + L-Ornithine <=> Orthophosphate + L-Citrulline (R01398, EC 2.1.3.3). Catalysed by ornithine carbamoyltransferase: Syncc9902_1482.
4) L-Citrulline <=> N-(L-Arginino)succinate. ATP + L-Citrulline + L-Aspartate <=> AMP + Diphosphate + N-(L-Arginino)succinate (R01954, EC 6.3.4.5). Catalysed by argininosuccinate synthase: Syncc9902_2308.
5) N-(L-Arginino)succinate <=> L-Arginine. N-(L-Arginino)succinate <=> Fumarate + L-Arginine (R01086, EC 4.3.2.1). Catalysed by argininosuccinate lyase: Syncc9902_0013.
6) L-Arginine <=> CO2 + Ammonia. Reaction R13308. No gene is listed for this step.

## Trehalose biosynthesis, D-glucose-1P => trehalose (module M00565, partly present)
1) D-Glucose 1-phosphate <=> ADP-glucose. ATP + D-Glucose 1-phosphate <=> Diphosphate + ADP-glucose (R00948, EC 2.7.7.27). Catalysed by glucose-1-phosphate adenylyltransferase: Syncc9902_1227.
2) ADP-glucose <=> Amylose. ADP-glucose + Amylose <=> ADP + Amylose (R02421, EC 2.4.1.21). Catalysed by starch synthase: Syncc9902_1331.
3) Amylose <=> Starch (R02110, EC 2.4.1.18). Catalysed by 1,4-alpha-glucan branching enzyme: Syncc9902_0919; 1,4-alpha-glucan branching enzyme: Syncc9902_0726.
4) Starch <=> Maltodextrin. Starch + n H2O <=> (n+1) Maltodextrin (R11261, EC 3.2.1.68). Catalysed by isoamylase: Syncc9902_0577.
5) Maltodextrin <=> 1-alpha-D-[(1->4)-alpha-D-Glucosyl](n-1)-alpha-D-glucopyranoside. Reaction R01824. No gene is listed for this step.
6) 1-alpha-D-[(1->4)-alpha-D-Glucosyl](n-1)-alpha-D-glucopyranoside <=> alpha,alpha-Trehalose. Reaction R11256. No gene is listed for this step.

## Phenylalanine biosynthesis, chorismate => phenylpyruvate => phenylalanine (module M00024, partly present)
1) Chorismate <=> Prephenate (R01715, EC 5.4.99.5). Catalysed by chorismate mutase: Syncc9902_1782.
2) Prephenate <=> Phenylpyruvate. Prephenate <=> Phenylpyruvate + H2O + CO2 (R01373, EC 4.2.1.51). Catalysed by prephenate dehydratase: Syncc9902_2026.
3) Phenylpyruvate <=> L-Phenylalanine. L-Phenylalanine + 2-Oxoglutarate <=> Phenylpyruvate + L-Glutamate (R00694, EC 2.6.1.1, 2.6.1.9). Catalysed by aspartate aminotransferase: Syncc9902_1182; histidinol-phosphate aminotransferase: Syncc9902_2133.

## C10-C20 isoprenoid biosynthesis, bacteria (module M00364, partly present)
1) Dimethylallyl diphosphate + Isopentenyl diphosphate <=> Geranyl diphosphate. Dimethylallyl diphosphate + Isopentenyl diphosphate <=> Diphosphate + Geranyl diphosphate (R01658, EC 2.5.1.1). Catalysed by geranylgeranyl diphosphate synthase, type II: Syncc9902_0739.
2) Geranyl diphosphate + Isopentenyl diphosphate <=> trans,trans-Farnesyl diphosphate. Geranyl diphosphate + Isopentenyl diphosphate <=> Diphosphate + trans,trans-Farnesyl diphosphate (R02003, EC 2.5.1.10). Catalysed by geranylgeranyl diphosphate synthase, type II: Syncc9902_0739.
3) trans,trans-Farnesyl diphosphate + Isopentenyl diphosphate <=> Geranylgeranyl diphosphate. trans,trans-Farnesyl diphosphate + Isopentenyl diphosphate <=> Diphosphate + Geranylgeranyl diphosphate (R02061, EC 2.5.1.29). Catalysed by geranylgeranyl diphosphate synthase, type II: Syncc9902_0739.

## Pantothenate biosynthesis, valine/L-aspartate => pantothenate (module M00119, partly present)
1) L-Valine <=> 3-Methyl-2-oxobutanoic acid. Reaction R01214 (Syncc9902_1122), as in step 5 of module M00019.
2) 3-Methyl-2-oxobutanoic acid <=> 2-Dehydropantoate. 5,10-Methylenetetrahydrofolate + 3-Methyl-2-oxobutanoic acid + H2O <=> Tetrahydrofolate + 2-Dehydropantoate (R01226, EC 2.1.2.11). Catalysed by 3-methyl-2-oxobutanoate hydroxymethyltransferase: Syncc9902_1545.
3) 2-Dehydropantoate <=> (R)-Pantoate. Reaction R02472. No gene is listed for this step.
4) New starting compound: L-Aspartate <=> beta-Alanine. Reaction R00489. No gene is listed for this step.
5) (R)-Pantoate + beta-Alanine <=> Pantothenate. ATP + (R)-Pantoate + beta-Alanine <=> AMP + Diphosphate + Pantothenate (R02473, EC 6.3.2.1). Catalysed by pantoate ligase / CMP/dCMP kinase: Syncc9902_1914.

## Further reactions
* 2-Methyl-6-phytylquinol <=> 2,3-Dimethyl-5-phytylquinol. 2-Methyl-6-phytylquinol + S-Adenosyl-L-methionine <=> 2,3-Dimethyl-5-phytylquinol + S-Adenosyl-L-homocysteine (R07501, EC 2.1.1.295). Catalysed by MPBQ/MSBQ methyltransferase: Syncc9902_2025.
* 6-Geranylgeranyl-2-methylbenzene-1,4-diol <=> 6-Geranylgeranyl-2,3-dimethylbenzene-1,4-diol. S-Adenosyl-L-methionine + 6-Geranylgeranyl-2-methylbenzene-1,4-diol <=> S-Adenosyl-L-homocysteine + 6-Geranylgeranyl-2,3-dimethylbenzene-1,4-diol (R10710, EC 2.1.1.295). Catalysed by MPBQ/MSBQ methyltransferase: Syncc9902_2025.
* trans-Anhydromevalonate 5-phosphate <=> Isopentenyl phosphate. trans-Anhydromevalonate 5-phosphate <=> Isopentenyl phosphate + CO2 (R12895, EC 4.1.1.126). Catalysed by flavin prenyltransferase: Syncc9902_1162.
* Chorismate <=> 4-Hydroxybenzoate. 4-Hydroxybenzoate + Pyruvate <=> Chorismate (R01302, EC 4.1.3.40). Catalysed by chorismate lyase: Syncc9902_2199.
* 4-Hydroxybenzoate + all-trans-Polyprenyl diphosphate <=> 4-Hydroxy-3-polyprenylbenzoate. all-trans-Polyprenyl diphosphate + 4-Hydroxybenzoate <=> 4-Hydroxy-3-polyprenylbenzoate + Diphosphate (R05000, EC 2.5.1.39). Catalysed by 4-hydroxybenzoate polyprenyltransferase: Syncc9902_1740.
* 4-Hydroxy-3-polyprenylbenzoate <=> 2-Polyprenylphenol. 2-Polyprenylphenol + CO2 <=> 4-Hydroxy-3-polyprenylbenzoate (R04985, EC 4.1.1.98). Catalysed by 4-hydroxy-3-polyprenylbenzoate decarboxylase: Syncc9902_1325; flavin prenyltransferase: Syncc9902_1162.
* 2-Polyprenyl-6-methoxyphenol <=> 2-Methoxy-6-all-trans-polyprenyl-1,4-benzoquinol. 2-Polyprenyl-6-methoxyphenol + Oxygen <=> 2-Methoxy-6-all-trans-polyprenyl-1,4-benzoquinol + H2O (R12658, EC 1.14.13.-). Catalysed by 2-octaprenyl-6-methoxyphenol hydroxylase: Syncc9902_0823.
* D-Fructose 6-phosphate <=> D-Mannose 6-phosphate. D-Mannose 6-phosphate <=> D-Fructose 6-phosphate (R00772, EC 5.3.1.8). Catalysed by mannose-6-phosphate isomerase: Syncc9902_1408; mannose-1-phosphate guanylyltransferase / mannose-6-phosphate isomerase: Syncc9902_0175.
* D-Mannose 1-phosphate <=> GDP-mannose. GTP + D-Mannose 1-phosphate <=> Diphosphate + GDP-mannose (R00885, EC 2.7.7.13). Catalysed by mannose-1-phosphate guanylyltransferase: Syncc9902_0289; mannose-1-phosphate guanylyltransferase / mannose-6-phosphate isomerase: Syncc9902_0175.
* Uroporphyrinogen III <=> Precorrin 2. 2 S-Adenosyl-L-methionine + Uroporphyrinogen III <=> 2 S-Adenosyl-L-homocysteine + Precorrin 2 (R03194, EC 2.1.1.107). Catalysed by uroporphyrin-III C-methyltransferase: Syncc9902_2282.
* Anthraniloyl-CoA <=> 2-Methylquinolin-4-ol. Anthraniloyl-CoA + 2 Malonyl-CoA <=> 2-Methylquinolin-4-ol + 3 CO2 + 3 CoA (R12049, EC 2.3.1.-). Catalysed by acyl carrier protein: Syncc9902_0170, Syncc9902_0466.
* Indoleglycerol phosphate <=> Indole. Indoleglycerol phosphate <=> Indole + D-Glyceraldehyde 3-phosphate (R02340, EC 4.2.1.20). Catalysed by tryptophan synthase alpha chain: Syncc9902_0896; tryptophan synthase beta chain: Syncc9902_2098.
* L-Methionine <=> S-Adenosyl-L-methionine. Orthophosphate + Diphosphate + S-Adenosyl-L-methionine <=> ATP + L-Methionine + H2O (R00177, EC 2.5.1.6). Catalysed by S-adenosylmethionine synthetase: Syncc9902_1869.
* Acetyl-CoA + Oxaloacetate <=> Citrate. Citrate + CoA <=> Acetyl-CoA + H2O + Oxaloacetate (R00351, EC 2.3.3.1). Catalysed by citrate synthase: Syncc9902_0279.
* Citrate <=> cis-Aconitate. Citrate <=> cis-Aconitate + H2O (R01325, EC 4.2.1.3). Catalysed by aconitate hydratase 2 / 2-methylisocitrate dehydratase: Syncc9902_2296.
* cis-Aconitate <=> Isocitrate. Isocitrate <=> cis-Aconitate + H2O (R01900, EC 4.2.1.3). Catalysed by aconitate hydratase 2 / 2-methylisocitrate dehydratase: Syncc9902_2296.
* delta-Carotene <=> alpha-Carotene (R06962, EC 5.5.1.19). Catalysed by lycopene beta-cyclase: Syncc9902_0724.
* beta-Carotene <=> Echinenone. beta-Carotene + 2 Reduced acceptor + 2 Oxygen <=> Echinenone + 2 Acceptor + 3 H2O (R05345, EC 1.14.99.63). Catalysed by beta-carotene/zeaxanthin 4-ketolase: Syncc9902_0972.
* Echinenone <=> Canthaxanthin. Echinenone + 2 Reduced acceptor + 2 Oxygen <=> Canthaxanthin + 2 Acceptor + 3 H2O (R07563, EC 1.14.99.63). Catalysed by beta-carotene/zeaxanthin 4-ketolase: Syncc9902_0972.
* L-Arogenate <=> L-Tyrosine. L-Arogenate + NADP+ <=> L-Tyrosine + CO2 + NADPH + H+ (R00733, EC 1.3.1.78). Catalysed by arogenate dehydrogenase (NADP+): Syncc9902_1945.
* L-Arogenate <=> L-Phenylalanine. L-Arogenate <=> L-Phenylalanine + H2O + CO2 (R00691, EC 4.2.1.51). Catalysed by prephenate dehydratase: Syncc9902_2026.
* 2-Methyl-6-solanyl-1,4-benzoquinol <=> Plastoquinol-9. S-Adenosyl-L-methionine + 2-Methyl-6-solanyl-1,4-benzoquinol <=> S-Adenosyl-L-homocysteine + Plastoquinol-9 (R10709, EC 2.1.1.295). Catalysed by MPBQ/MSBQ methyltransferase: Syncc9902_2025.
* L-Histidine => Hercynine. L-Histidine + 3 S-Adenosyl-L-methionine + H+ <=> Hercynine + 3 S-Adenosyl-L-homocysteine (R01169, EC 2.1.1.44). Catalysed by L-histidine Nalpha-methyltransferase: Syncc9902_0158.
* trans,trans-Farnesyl diphosphate <=> di-trans,poly-cis-Undecaprenyl diphosphate. trans,trans-Farnesyl diphosphate + 8 Isopentenyl diphosphate <=> di-trans,poly-cis-Undecaprenyl diphosphate + 8 Diphosphate (R06447, EC 2.5.1.31). Catalysed by undecaprenyl diphosphate synthase: Syncc9902_1393.
* Acyl-carrier protein + Malonyl-CoA <=> Malonyl-[acyl-carrier protein]. Malonyl-CoA + Acyl-carrier protein <=> CoA + Malonyl-[acyl-carrier protein] (R01626, EC 2.3.1.39). Catalysed by [acyl-carrier-protein] S-malonyltransferase: Syncc9902_0305.
* Acetyl-CoA <=> Malonyl-CoA. ATP + Acetyl-CoA + HCO3- <=> ADP + Orthophosphate + Malonyl-CoA (R00742, EC 6.4.1.2). Catalysed by acetyl-CoA carboxylase, biotin carboxylase subunit: Syncc9902_0421; acetyl-CoA carboxylase carboxyl transferase subunit alpha: Syncc9902_1633; acetyl-CoA carboxylase carboxyl transferase subunit beta: Syncc9902_0793; acetyl-CoA carboxylase biotin carboxyl carrier protein: Syncc9902_0030.
* Acetaldehyde <=> Acetate. Acetaldehyde + NAD+ + H2O <=> Acetate + NADH + H+ (R00710, EC 1.2.1.3). Catalysed by aldehyde dehydrogenase (NAD+): Syncc9902_1838.
* Acetate <=> Acetyl-CoA. ATP + Acetate + CoA <=> AMP + Diphosphate + Acetyl-CoA (R00235, EC 6.2.1.1). Catalysed by acetyl-CoA synthetase: Syncc9902_1318.
* cis-beta-D-Glucosyl-2-hydroxycinnamate <=> cis-2-Hydroxycinnamate. cis-beta-D-Glucosyl-2-hydroxycinnamate + H2O <=> cis-2-Hydroxycinnamate + D-Glucose (R04998, EC 3.2.1.21). Catalysed by beta-glucosidase: Syncc9902_0340.
* Malonyl-CoA <=> Dodecanoyl-[acyl-carrier protein]. Malonyl-CoA + Acetyl-CoA <=> Dodecanoyl-[acyl-carrier protein] (R11671). Catalysed by 3-oxoacyl-[acyl-carrier protein] reductase: Syncc9902_1745; enoyl-[acyl-carrier protein] reductase I: Syncc9902_0246; [acyl-carrier-protein] S-malonyltransferase: Syncc9902_0305.
* L-Aspartate <=> Oxaloacetate. L-Aspartate + 2-Oxoglutarate <=> Oxaloacetate + L-Glutamate (R00355, EC 2.6.1.1). Catalysed by aspartate aminotransferase: Syncc9902_1182.
* Pyruvate <=> Phosphoenolpyruvate. ATP + Pyruvate <=> ADP + Phosphoenolpyruvate (R00200, EC 2.7.1.40). Catalysed by pyruvate kinase: Syncc9902_1063.
* Pyruvate <=> Acetyl-CoA. Pyruvate + CoA + NAD+ <=> Acetyl-CoA + CO2 + NADH + H+ (R00209, EC 1.2.1.104). Catalysed by pyruvate dehydrogenase E1 component subunit alpha: Syncc9902_1519; pyruvate dehydrogenase E1 component subunit beta: Syncc9902_1280; dihydrolipoyl dehydrogenase: Syncc9902_1530; pyruvate dehydrogenase E2 component (dihydrolipoyllysine-residue acetyltransferase): Syncc9902_0662.
* 4-Coumarate <=> 4-Hydroxystyrene. 4-Coumarate <=> 4-Hydroxystyrene + CO2 (R02952, EC 4.1.1.102). Catalysed by flavin prenyltransferase: Syncc9902_1162.
* L-Tyrosine <=> 3-(4-Hydroxyphenyl)pyruvate. L-Tyrosine + 2-Oxoglutarate <=> 3-(4-Hydroxyphenyl)pyruvate + L-Glutamate (R00734, EC 2.6.1.1, 2.6.1.9). Catalysed by aspartate aminotransferase: Syncc9902_1182; histidinol-phosphate aminotransferase: Syncc9902_2133.
* Geranylgeranyl diphosphate <=> Phytyl diphosphate. Geranylgeranyl diphosphate + 3 H+ + 3 NADPH <=> Phytyl diphosphate + 3 NADP+ (R02063, EC 1.3.1.83). Catalysed by geranylgeranyl diphosphate/geranylgeranyl-bacteriochlorophyllide a reductase: Syncc9902_1239.
* Geranylgeranyl diphosphate <=> all-trans-Nonaprenyl diphosphate. Geranylgeranyl diphosphate + 5 Isopentenyl diphosphate <=> all-trans-Nonaprenyl diphosphate + 5 Diphosphate (R09251, EC 2.5.1.85). Catalysed by all-trans-nonaprenyl-diphosphate synthase: Syncc9902_1320.
* all-trans-Neurosporene <=> beta-Zeacarotene (R04801, EC 5.5.1.19). Catalysed by lycopene beta-cyclase: Syncc9902_0724.
* Dimethylallyl diphosphate <=> tRNA containing 6-isopentenyladenosine. Dimethylallyl diphosphate + tRNA adenine <=> Diphosphate + tRNA containing 6-isopentenyladenosine (R01122, EC 2.5.1.75). Catalysed by tRNA dimethylallyltransferase: Syncc9902_0132.
* Dimethylallyl diphosphate <=> 1-Hydroxy-2-methyl-2-butenyl 4-diphosphate. Dimethylallyl diphosphate + 2 Oxidized ferredoxin + H2O <=> 1-Hydroxy-2-methyl-2-butenyl 4-diphosphate + 2 Reduced ferredoxin + 2 H+ (R08210, EC 1.17.7.4). Catalysed by 4-hydroxy-3-methylbut-2-en-1-yl diphosphate reductase: Syncc9902_0275.
* (S)-2-Acetolactate <=> (R)-Acetoin. (S)-2-Acetolactate <=> (R)-Acetoin + CO2 (R02948, EC 4.1.1.5). Catalysed by acetolactate decarboxylase: Syncc9902_1512.
* L-Valine <=> 3-Methyl-2-oxobutanoic acid. L-Valine + H2O + NAD+ <=> 3-Methyl-2-oxobutanoic acid + Ammonia + NADH + H+ (R01434, EC 1.4.1.9). Catalysed by leucine dehydrogenase: Syncc9902_0253.
* L-Isoleucine <=> (S)-3-Methyl-2-oxopentanoic acid. L-Isoleucine + NAD+ + H2O <=> (S)-3-Methyl-2-oxopentanoic acid + Ammonia + NADH + H+ (R02196, EC 1.4.1.9). Catalysed by leucine dehydrogenase: Syncc9902_0253.
* 2-Oxoglutarate <=> Succinyl-CoA. 2-Oxoglutarate + CoA + NAD+ <=> Succinyl-CoA + CO2 + NADH + H+ (R08549, EC 1.2.1.105). Catalysed by dihydrolipoyl dehydrogenase: Syncc9902_1530.
* L-Glutamate <=> L-Glutamyl 5-phosphate. ATP + L-Glutamate <=> ADP + L-Glutamyl 5-phosphate (R00239, EC 2.7.2.11). Catalysed by glutamate 5-kinase: Syncc9902_0786.
* L-Glutamate <=> N-Acetyl-L-glutamate. Acetyl-CoA + L-Glutamate <=> CoA + N-Acetyl-L-glutamate (R00259, EC 2.3.1.1). Catalysed by glutamate N-acetyltransferase / amino-acid N-acetyltransferase: Syncc9902_2166.
* N-Acetyl-L-glutamate <=> N-Acetyl-L-glutamate 5-phosphate. ATP + N-Acetyl-L-glutamate <=> ADP + N-Acetyl-L-glutamate 5-phosphate (R02649, EC 2.7.2.8). Catalysed by acetylglutamate kinase: Syncc9902_1674.
* Uroporphyrinogen I <=> Coproporphyrinogen I. Uroporphyrinogen I <=> Coproporphyrinogen I + 4 CO2 (R04972, EC 4.1.1.37). Catalysed by uroporphyrinogen decarboxylase: Syncc9902_0918.
* Protoporphyrin <=> Magnesium protoporphyrin. ATP + Protoporphyrin + Magnesium cation + H2O <=> ADP + Orthophosphate + Magnesium protoporphyrin + 2 H+ (R03877, EC 6.6.1.1). Catalysed by magnesium chelatase subunit H: Syncc9902_0827; magnesium chelatase subunit D: Syncc9902_0236; magnesium chelatase subunit I: Syncc9902_0713.
* Magnesium protoporphyrin <=> Magnesium protoporphyrin monomethyl ester. S-Adenosyl-L-methionine + Magnesium protoporphyrin <=> S-Adenosyl-L-homocysteine + Magnesium protoporphyrin monomethyl ester (R04237, EC 2.1.1.11). Catalysed by magnesium-protoporphyrin O-methyltransferase: Syncc9902_2105.
* Magnesium protoporphyrin monomethyl ester <=> 13(1)-Hydroxy-magnesium-protoporphyrin IX 13-monomethyl ester. Magnesium protoporphyrin monomethyl ester + NADPH + H+ + Oxygen <=> 13(1)-Hydroxy-magnesium-protoporphyrin IX 13-monomethyl ester + NADP+ + H2O (R06265, EC 1.14.13.81). Catalysed by magnesium-protoporphyrin IX monomethyl ester (oxidative) cyclase: Syncc9902_1165.
* 13(1)-Hydroxy-magnesium-protoporphyrin IX 13-monomethyl ester <=> 13(1)-Oxo-magnesium-protoporphyrin IX 13-monomethyl ester. 13(1)-Hydroxy-magnesium-protoporphyrin IX 13-monomethyl ester + NADPH + H+ + Oxygen <=> 13(1)-Oxo-magnesium-protoporphyrin IX 13-monomethyl ester + NADP+ + 2 H2O (R06266, EC 1.14.13.81). Catalysed by magnesium-protoporphyrin IX monomethyl ester (oxidative) cyclase: Syncc9902_1165.
* 13(1)-Oxo-magnesium-protoporphyrin IX 13-monomethyl ester <=> Divinylprotochlorophyllide. 13(1)-Oxo-magnesium-protoporphyrin IX 13-monomethyl ester + NADPH + H+ + Oxygen <=> Divinylprotochlorophyllide + NADP+ + 2 H2O (R06267, EC 1.14.13.81). Catalysed by magnesium-protoporphyrin IX monomethyl ester (oxidative) cyclase: Syncc9902_1165.
* Biliverdin <=> (3Z)-Phycocyanobilin. Biliverdin + 4 Reduced ferredoxin <=> (3Z)-Phycocyanobilin + 4 Oxidized ferredoxin (R05817, EC 1.3.7.5). Catalysed by phycocyanobilin:ferredoxin oxidoreductase: Syncc9902_1253.
* Biliverdin <=> 15,16-Dihydrobiliverdin. Biliverdin + Reduced ferredoxin <=> 15,16-Dihydrobiliverdin + Oxidized ferredoxin (R05818, EC 1.3.7.2). Catalysed by 15,16-dihydrobiliverdin:ferredoxin oxidoreductase: Syncc9902_1906.
* 15,16-Dihydrobiliverdin <=> (3Z)-Phycoerythrobilin. 15,16-Dihydrobiliverdin + Reduced ferredoxin <=> (3Z)-Phycoerythrobilin + Oxidized ferredoxin (R05819, EC 1.3.7.3). Catalysed by phycoerythrobilin:ferredoxin oxidoreductase: Syncc9902_1907.
* Heme <=> Heme O. Heme + H2O + trans,trans-Farnesyl diphosphate <=> Heme O + Diphosphate (R07411, EC 2.5.1.141). Catalysed by heme o synthase: Syncc9902_1752.
* Heme O <=> Heme A. Heme O + H2O + 2 Acceptor <=> Heme A + 2 Reduced acceptor (R07412, EC 1.17.99.9). Catalysed by heme a synthase: Syncc9902_1753.
* Heme <=> Biliverdin. Heme + 6 Reduced ferredoxin + 3 Oxygen + 6 H+ <=> Biliverdin + Fe2+ + CO + 6 Oxidized ferredoxin + 3 H2O (R11579, EC 1.14.15.20). Catalysed by heme oxygenase (biliverdin-producing, ferredoxin): Syncc9902_0196.
* 3-Phospho-D-glycerate <=> 3-Phospho-D-glyceroyl phosphate. ATP + 3-Phospho-D-glycerate <=> ADP + 3-Phospho-D-glyceroyl phosphate (R01512, EC 2.7.2.3). Catalysed by phosphoglycerate kinase: Syncc9902_2143.
* 3-Phospho-D-glycerate <=> 3-Phosphonooxypyruvate. 3-Phospho-D-glycerate + NAD+ <=> 3-Phosphonooxypyruvate + NADH + H+ (R01513, EC 1.1.1.95). Catalysed by D-3-phosphoglycerate dehydrogenase / 2-oxoglutarate reductase: Syncc9902_0527.
* L-Serine <=> Pyruvate. L-Serine <=> Pyruvate + Ammonia (R00220, EC 4.3.1.19). Catalysed by threonine dehydratase: Syncc9902_1068.
* L-Cystathionine <=> L-Cysteine. L-Cystathionine + H2O <=> L-Cysteine + Ammonia + 2-Oxobutanoate (R01001, EC 4.4.1.1). Catalysed by cystathionine gamma-lyase: Syncc9902_0666.
* L-Homocysteine <=> L-Methionine. 5-Methyltetrahydrofolate + L-Homocysteine <=> Tetrahydrofolate + L-Methionine (R00946, EC 2.1.1.13). Catalysed by 5-methyltetrahydrofolate--homocysteine methyltransferase: Syncc9902_1123.
* 2-(2'-Methylthio)ethylmalic acid <=> 3-(2'-Methylthio)ethylmalic acid (R08620, EC 4.2.1.170). Catalysed by 3-isopropylmalate/(R)-2-methylmalate dehydratase large subunit: Syncc9902_2088.
* 2-Oxo-5-methylthiopentanoic acid <=> Homomethionine. 2-Oxo-5-methylthiopentanoic acid + L-Amino acid <=> Homomethionine + 2-Oxo acid (R08622, EC 2.6.1.-). Catalysed by branched-chain amino acid aminotransferase: Syncc9902_1122.
* 2-Phospho-D-glycerate <=> Phosphoenolpyruvate. 2-Phospho-D-glycerate <=> Phosphoenolpyruvate + H2O (R00658, EC 4.2.1.11). Catalysed by enolase 1/2/3: Syncc9902_2161.
* 2-Phospho-D-glycerate <=> 3-Phospho-D-glycerate (R01518, EC 5.4.2.12). Catalysed by 2,3-bisphosphoglycerate-independent phosphoglycerate mutase: Syncc9902_0513.
* Ammonia <=> L-Glutamine. L-Glutamine + H2O <=> L-Glutamate + Ammonia (R00256, EC 3.5.1.2, 6.3.5.5). Catalysed by carbamoyl-phosphate synthase large subunit: Syncc9902_0836; carbamoyl-phosphate synthase small subunit: Syncc9902_1307; phosphoribosylformylglycinamidine synthase subunit PurQ / glutaminase: Syncc9902_0800.
* L-Proline <=> (S)-1-Pyrroline-5-carboxylate. L-Proline + NAD+ <=> (S)-1-Pyrroline-5-carboxylate + NADH + H+ (R01248, EC 1.5.1.2). Catalysed by pyrroline-5-carboxylate reductase: Syncc9902_0649.
* L-Proline <=> (S)-1-Pyrroline-5-carboxylate. L-Proline + NADP+ <=> (S)-1-Pyrroline-5-carboxylate + NADPH + H+ (R01251, EC 1.5.1.2). Catalysed by pyrroline-5-carboxylate reductase: Syncc9902_0649.
